Urea cycle in Mycobacterium abscessus 47J26
Subsystem of AGORA2 Mycobacterium abscessus 47J26, a genome-scale metabolic model of Mycobacterium abscessus 47J26, version 2.01. It holds 6 reactions and 11 genes.
Reactions are grouped by the subsystem they have in other AGORA2 strains.

1. N-acetylglutamate synthase, EC 2.3.1.1
   Acetyl-CoA + L-glutamate -> N-acetyl-L-glutamate(2-) + Coenzyme A + proton  (cytoplasm)
   Genes: 1087483.3.1602_19_1.peg or 1087483.3.1602_19_1.peg or 1087483.3.829_1.peg

2. Acetylornithine deacetylase, reversible, EC 3.5.1.14, 3.5.1.16
   N(2)-acetyl-L-ornithine + Water <-> Acetate + Ornithine  (cytoplasm)
   Genes: 1087483.3.1600_8.peg or 1087483.3.1660_8.peg or 1087483.3.2349_8.peg or 1087483.3.2941_8.peg or 1087483.3.3186_14.peg or 1087483.3.4330_14.peg

3. ornithine carbamoyltransferase, EC 2.1.3.3
   Carbamoyl phosphate + Ornithine <-> L-citrulline + proton + hydrogenphosphate  (cytoplasm)
   Genes: 1087483.3.1599_21.peg

4. Ornithine Decarboxylase, EC 4.1.1.17
   proton + Ornithine -> Carbon dioxide + Putrescine  (cytoplasm)
   Genes: MAB47J26_RS16625

5. N-acetyl-g-glutamyl-phosphate reductase, EC 1.2.1.38
   2-acetamido-5-oxopentanoate + Nicotinamide adenine dinucleotide phosphate + hydrogenphosphate <-> N-acetyl-L-gamma-glutamyl phosphate(3-) + proton + Nicotinamide adenine dinucleotide phosphate - reduced  (cytoplasm)
   Genes: 1087483.3.1601_5.peg

6. L-Glutamate 5-Semialdehyde Dehydratase (Spontaneous)
   L-Glutamate 5-semialdehyde -> 1-Pyrroline-5-carboxylate + Water + proton  (cytoplasm)